# Cardiolipin Biosynthesis CL(11:0/13:0/i-24:0/a-25:0) (PW260123)

Organism: Mus musculus
Category: Metabolic
Propagated by homology from PW185623

## Reactions among these elements
1. Dihydroxyacetone phosphate + NADH => Glycerol 3-phosphate + NAD; catalyst: Glycerol-3-phosphate dehydrogenase [NAD(+)], cytoplasmic (Gpd1)

## Proteins
Glycerol-3-phosphate dehydrogenase [NAD(+)], cytoplasmic (Gpd1, P13707); Glycerol-3-phosphate dehydrogenase [NAD(+)], cytoplasmic (Gpd1, Q5DTS5); 1-Acyl-sn-glycerol-3-phosphate acyltransferase epsilon (Agpat5, Q9D1E8); 1-acyl-sn-glycerol-3-phosphate acyltransferase epsilon (Agpat5, Q8CGN6); Phosphatidate cytidylyltransferase 2 (Cds2, Q99L43); Phosphatidate cytidylyltransferase 2 (Cds2, Q6NSU1); CDP-diacylglycerol--glycerol-3-phosphate 3-phosphatidyltransferase, mitochondrial (Pgs1, Q8BHF7); CDP-diacylglycerol--glycerol-3-phosphate 3-phosphatidyltransferase, mitochondrial (Pgs1, Q8R4R7); Phosphatidylglycerophosphatase and protein-tyrosine phosphatase 1 (Ptpmt1, Q66GT5); Phosphatidylglycerophosphatase and protein-tyrosine phosphatase 1 (Ptpmt1, Q9D622); Glycerol-3-phosphate acyltransferase; Cardiolipin synthase

## Genes in the diagram
Gpam, Crls1

## Metabolites
CDP-DG(i-24:0/a-25:0); Coenzyme A; Cytidine monophosphate; Cytidine triphosphate; Dihydroxyacetone phosphate; Glycerol 3-phosphate; Hydrogen Ion; NAD; NADH; PG(16:0/16:0); Phosphate; Pyrophosphate; Tridecanoyl-CoA; Undecanoyl-CoA; Water

## Description
Cardiolipin (CL) is an important component of the inner mitochondrial membrane where it constitutes about 20% of the total lipid composition. It is essential for the optimal function of numerous enzymes that are involved in mitochondrial energy metabolism (Wikipedia). Cardiolipin biosynthesis occurs mainly in the mitochondria, but there also exists an alternative synthesis route for CDP-diacylglycerol that takes place in the endoplasmic reticulum. This second route may supplement this pathway. All membrane-localized enzymes are coloured dark green in the image. First, dihydroxyacetone phosphate (or glycerone phosphate) from glycolysis is used by the cytosolic enzyme glycerol-3-phosphate dehydrogenase [NAD(+)] to synthesize sn-glycerol 3-phosphate. Second, the mitochondrial outer membrane enzyme glycerol-3-phosphate acyltransferase esterifies an acyl-group to the sn-1 position of sn-glycerol 3-phosphate to form 1-acyl-sn-glycerol 3-phosphate (lysophosphatidic acid or LPA). Third, the enzyme 1-acyl-sn-glycerol-3-phosphate acyltransferase converts LPA into phosphatidic acid (PA or 1,2-diacyl-sn-glycerol 3-phosphate) by esterifying an acyl-group to the sn-2 position of the glycerol backbone. PA is then transferred to the inner mitochondrial membrane to continue cardiolipin synthesis. Fourth, magnesium-dependent phosphatidate cytidylyltransferase catalyzes the conversion of PA into CDP-diacylglycerol. Fifth, CDP-diacylglycerol--glycerol-3-phosphate 3-phosphatidyltransferase synthesizes phosphatidylglycerophosphate (PGP). Sixth, phosphatidylglycerophosphatase and protein-tyrosine phosphatase dephosphorylates PGP to form phosphatidylglycerol (PG). Last, cardiolipin synthase catalyzes the synthesis of cardiolipin by transferring a phosphatidyl group from a second CDP-diacylglycerol to PG. It requires a divalent metal cation cofactor.